AGORA2 Pseudomonas stutzeri A1501: Exchange/demand reaction
Organism: Pseudomonas stutzeri A1501
153 reactions and 108 genes.
Reactions are grouped by the subsystem they have in other AGORA2 strains.

1. Demand for ATP, Cytosolic (DM_atp_c_)
   ATP + H2O -> ADP + H+ + phosphate  (cytoplasm)

2. DNA replication (dreplication)
   -> DNA replication  (cytoplasm)
   Genes: PST_RS12295 and PST_RS18770 and unknown genes and PST_RS04155 and PST_RS08750 and PST_RS00005 and (PST_RS19570 or PST_RS09410) and PST_RS18970 and PST_RS09215 and PST_RS00020 and PST_RS00900 and PST_RS13115 and PST_RS03640 and PST_RS11805 and PST_RS02820 and PST_RS18955 and unknown gene and PST_RS12290 and PST_RS09400 and unknown gene and PST_RS00010 and PST_RS07865

3. Protein biosynthesis (pbiosynthesis)
   -> Protein biosynthesis  (cytoplasm)
   Genes: PST_RS13810 and (PST_RS02825 or PST_RS09105) and PST_RS04035 and PST_RS02815 and PST_RS13160 and PST_RS04890 and (PST_RS12300 or PST_RS18080) and PST_RS04050 and PST_RS14100 and PST_RS11925 and PST_RS06975 and PST_RS11915 and PST_RS04125 and PST_RS10400 and PST_RS05180 and PST_RS04085 and PST_RS05415 and PST_RS04040 and PST_RS00105 and PST_RS18210 and PST_RS00555 and PST_RS05185 and PST_RS04055 and PST_RS03965 and PST_RS04060 and unknown gene and PST_RS11900 and PST_RS06420 and PST_RS05190 and PST_RS07875 and PST_RS11905 and PST_RS04115 and PST_RS18215 and PST_RS04075 and PST_RS03980 and PST_RS04025 and PST_RS15350 and PST_RS00050 and PST_RS18200 and PST_RS15195 and PST_RS04000 and PST_RS07790 and PST_RS04030 and (PST_RS18760 or PST_RS08975) and unknown gene and PST_RS04910 and PST_RS04065 and PST_RS04885 and PST_RS03960 and PST_RS00045 and PST_RS04095 and PST_RS04005 and PST_RS04925 and PST_RS04090 and PST_RS03985 and PST_RS03645 and PST_RS06055 and PST_RS16605 and PST_RS04110 and PST_RS04100 and PST_RS06070 and PST_RS04015 and PST_RS11530 and PST_RS04070 and PST_RS04080 and PST_RS11910 and PST_RS04120 and PST_RS05420 and PST_RS03955 and PST_RS04045 and PST_RS00550 and PST_RS04135 and PST_RS20990 and PST_RS04020 and PST_RS03870 and PST_RS15025 and PST_RS04010

4. RNA transcription (rtranscription)
   -> RNA transcription  (cytoplasm)
   Genes: PST_RS04130 and PST_RS03975 and PST_RS03670 and PST_RS03635 and PST_RS03970 and unknown gene and PST_RS06260 and PST_RS16625 and unknown gene and PST_RS13415 and PST_RS06065 and PST_RS20985 and unknown gene

Boundary reactions, cytoplasm, leaves the system: 4-Hydroxy-benzyl alcohol; 5-deoxyribose; 5-Methylthio-D-ribose; S-Adenosyl-4-methylthio-2-oxobutanoate; Sodium; Biotin; 5-Deoxyadenosine; [ThiS protein].

Boundary reactions, extracellular, both ways: 2-Hydroxyphenylacetate; 5-Fluorouracil; 7-Aminoclonazepam; Malonate; Acetate; Acetoacetate; N-acetyl-D-glucosamine; Adenine; Adenosylcobalamin; 2-Oxoglutarate; L-alanine; L-alanyl-L-aspartate; L-alanyl-L-glutamine; L-alanyl-L-glutamate; L-alanylglycine; L-alanyl-L-histidine; L-alanyl-L-leucine; L-alanyl-L-threonine; 7-Amino Nitrozepam; Arbutin; L-arginine; L-aspartate; (R)-3-hydroxybutyrate; Biotin; Butyrate; benzoate; Benzamide; calcium(2+); Cob(I)alamin; Cob(II)alamin; Cadmium; L-cysteinylglycine; Chloramphenicol; Choline; Citrate; Chloride; Carbon dioxide; Co2+; cytosine; Cu2+; Clonazepam; 1,4-Dihydroxy-2-naphthoyl-CoA; 2-deoxy-D-ribose; Ethanolamine; 5-Fluorocytosine; Fe2+; Fe3+; D-Fructose; Fumarate; galactitol; D-Glucosamine; glycolaldehyde; D-glucose; L-glutamate; Glycyl-L-asparagine; Glycyl-L-aspartate; Glycerol; Gly-Cys; Glycyl-L-glutamine; Glycyl-L-glutamate; Glycylleucine; Glycyl-L-methionine; Glycylphenylalanine; Glycylproline; Glycyl-L-tyrosine; proton; Water; Hexadecanoate (n-C16:0); Hg2+; L-histidine; Hypoxanthine; L-isoleucine; potassium; D-lactate; L-lactate; L-leucine; L-lysine; L-malate; Maltose; Maltohexaose; maltotriose; D-Mannose; methanol; D-Methionine; L-methionine; L-methionyl-L-alanine; L-methionine-R-sulfoxide; L-Methionine Sulfoxide; magnesium; Mn2+; D-Mannitol; Menaquinone 8; Nitrogen; Nitrous oxide; Sodium; Nitrosochloramphenicol; Ammonium; NMN; Nitric oxide; Nitrite; Nitrate; Nitrazepam, Benzalin, Neozepam; O2; octadecanoate (n-C18:0); Ornithine; oxalate(2-); Lead; L-phenylalanine; Protoheme; hydrogenphosphate; Pimelate; (R)-Pantothenate; Diphosphate; L-proline; Putrescine; Pyruvate; D-ribose; Riboflavin; Salicin; D-glucitol; L-serine; sulfate; Spermidine; starch, structure 1 (1,6-{7[1,4-Glc], 4[1,4-Glc]}); starch, structure 2 (1,6-{2[1,4-Glc], [1,4-Glc]}); Succinate; Sucrose; Thiamin; Trehalose; L-tryptophan; thiosulfate(2-); tetradecanoate (n-C14:0); L-tyrosine; uracil; Urea; L-valine; Zinc.

Boundary reactions, cytoplasm, both ways: Produced biomass; Peptidoglycan polymer (n-1 subunits); Sulfur; Thiocarboxy-[ThiS protein].

Genes: PST_RS12295, PST_RS18770, PST_RS04155, PST_RS08750, PST_RS00005, PST_RS19570, PST_RS09410, PST_RS18970, PST_RS09215, PST_RS00020, PST_RS00900, PST_RS13115, PST_RS03640, PST_RS11805, PST_RS02820, PST_RS18955, PST_RS12290, PST_RS09400, PST_RS00010, PST_RS07865, PST_RS13810, PST_RS02825, PST_RS09105, PST_RS04035, PST_RS02815, PST_RS13160, PST_RS04890, PST_RS12300, PST_RS18080, PST_RS04050, PST_RS14100, PST_RS11925, PST_RS06975, PST_RS11915, PST_RS04125, PST_RS10400, PST_RS05180, PST_RS04085, PST_RS05415, PST_RS04040, PST_RS00105, PST_RS18210, PST_RS00555, PST_RS05185, PST_RS04055, PST_RS03965, PST_RS04060, PST_RS11900, PST_RS06420, PST_RS05190, PST_RS07875, PST_RS11905, PST_RS04115, PST_RS18215, PST_RS04075, PST_RS03980, PST_RS04025, PST_RS15350, PST_RS00050, PST_RS18200, PST_RS15195, PST_RS04000, PST_RS07790, PST_RS04030, PST_RS18760, PST_RS08975, PST_RS04910, PST_RS04065, PST_RS04885, PST_RS03960, PST_RS00045, PST_RS04095, PST_RS04005, PST_RS04925, PST_RS04090, PST_RS03985, PST_RS03645, PST_RS06055, PST_RS16605, PST_RS04110, PST_RS04100, PST_RS06070, PST_RS04015, PST_RS11530, PST_RS04070, PST_RS04080, PST_RS11910, PST_RS04120, PST_RS05420, PST_RS03955, PST_RS04045, PST_RS00550, PST_RS04135, PST_RS20990, PST_RS04020, PST_RS03870, PST_RS15025, PST_RS04010, PST_RS04130, PST_RS03975, PST_RS03670, PST_RS03635, PST_RS03970, PST_RS06260, PST_RS16625, PST_RS13415, PST_RS06065, PST_RS20985